M_barkeri_model_iMG746 (PhysiCelldFBA/dfba_sbml_models): Declorination
Organism: an organism or community that the file does not name
8 reactions.

1. 1,2-Dichloroethane cobalamin declorination 1
   5-Hydroxybenzimidazolylcob(I)amide reduced coblat + 1,2-Dichloroethane => Chloride + Chloroethane cobalamin  (cytoplasm)

2. 1,2-Dichloroethane cobalamin declorination 2a
   H + Chloroethane cobalamin => Chloroethane + 5-Hydroxybenzimidazolylcob(I)amide oxidized cobalt  (cytoplasm)

3. Chloroethane F430 declorination 1
   coenzyme-F430 + ferredoxin-reduced-24Fe-4S + Chloroethane => Chloride + ferredoxin-oxidized-24Fe-4S + Ethane F430 complex  (cytoplasm)

4. Chloroethane F430 declorination 2
   H + Ethane F430 complex => Oxidized F430 (Ni+2) + Ethane  (cytoplasm)

5. 1,2-Dichloroethane cobalamin declorination 2b
   Chloroethane cobalamin => Chloride + Ethylene + 5-Hydroxybenzimidazolylcob(I)amide oxidized cobalt  (cytoplasm)

6. 1,2-Dichloroethane F430 declorination 1
   coenzyme-F430 + ferredoxin-reduced-24Fe-4S + 1,2-Dichloroethane => Chloride + ferredoxin-oxidized-24Fe-4S + Chloroethane F430 complex  (cytoplasm)

7. 1,2-Dichloroethane F430 declorination 2a
   Chloroethane F430 complex => Chloride + Ethylene + Oxidized F430 (Ni+2)  (cytoplasm)

8. 1,2-Dichloroethane F430 declorination 2b
   H + Chloroethane F430 complex => Chloroethane + Oxidized F430 (Ni+2)  (cytoplasm)